Naphthalene degradation in Escherichia coli (strain B / REL606)
Subsystem of Path2Models BMID000000140505, a genome-scale metabolic model of Escherichia coli (strain B / REL606). It holds 2 reactions and 4 genes.
The model assigns no subsystems; reactions are grouped by the KEGG pathway of their KEGG reaction, so a group may be only a fragment of its pathway. Arrows are two-way because the pipeline did not curate directions.

reaction | equation | compartment | EC | gene rule | PMID
1-hydroxymethylnaphthalene:NAD+ oxidoreductase | H(+) + NADH(2-) + 1-naphthaldehyde <=> (1-naphthyl)methanol + NAD(+) | intracellular | 1.1.1.1 | ECB_00310 or ECB_01215 or ECB_01436 or ECB_03444 | -
(2-naphthyl)methanol:NAD+ oxidoreductase | H(+) + NADH(2-) + 2-naphthaldehyde <=> (2-naphthyl)methanol + NAD(+) | intracellular | 1.1.1.1, 1.1.1.90 | ECB_00310 or ECB_01215 or ECB_01436 or ECB_03444 | -

Genes: ECB_00310, ECB_01215, ECB_01436, ECB_03444